# Bacterial chemotaxis - Bartonella sp. JB15
KEGG pathway bart02030
Organism: Bartonella sp. JB15 (Prokaryotes > Bacteria > Alphaproteobacteria > Bartonella)
Projected from a reference pathway through KEGG orthologs, so not all of it need apply to this organism.
Class: Cellular Processes > Cell motility

[Interactions and regulation (reference wiring, genes placed by orthology)]
* The complex of BJB15x_003070 [fliN] + BJB15x_003090 [fliM] + BJB15x_003060 [fliG] acts indirectly on the complex of BJB15x_003100 [motA] + BJB15x_003300 [motB].

[Genes]
* BJB15x_003060: flagellar motor switch protein FliG [K02410]
* BJB15x_003090: flagellar motor switch protein FliM [K02416]
* BJB15x_003070: flagellar motor switch protein FliN/FliY [K02417]
* BJB15x_003100: chemotaxis protein MotA [K02556]
* BJB15x_003300: chemotaxis protein MotB [K02557]
